One subsystem of Solanum_lycopersicum_SEED_model (dengxiao01/model_contorl), a genome-scale metabolic model of Solanum lycopersicum: 14 reactions and 13 genes.
The model file names no subsystems; reactions are grouped by the subsystem or pathway that their identifiers have in BiGG, VMH, KEGG or MetaCyc, so a group may be only a fragment of its pathway.

reaction | equation | compartment | EC | gene rule | PMID
5,6,7,8-Tetrahydrofolate:NADP+ oxidoreductase | NADP + Tetrahydrofolate ⇌ NADPH + H+ + Dihydrofolate | cytosol_0 | 1.5.1.3 | Solyc01g109830.2.1 | -
5,6,7,8-Tetrahydrofolate:NADP+ oxidoreductase | NADP + Tetrahydrofolate ⇌ NADPH + H+ + Dihydrofolate | mitochondria_0 | 1.5.1.3 | Solyc01g109830.2.1 | -
Formate:tetrahydrofolate ligase (ADP-forming) | ATP + Formate + Tetrahydrofolate ⇌ ADP + Phosphate + 10-Formyltetrahydrofolate | cytosol_0 | 6.3.4.3 | Solyc01g006280.2.1 | -
5,10-Methenyltetrahydrofolate 5-hydrolase(decyclizing) | H2O + 5-10-Methenyltetrahydrofolate ⇌ H+ + 10-Formyltetrahydrofolate | cytosol_0 | 3.5.4.9 | Solyc10g080970.1.1 or Solyc01g094280.2.1 | -
5,10-methylenetetrahydrofolate:NADP+ oxidoreductase | NADP + 5-10-Methylenetetrahydrofolate ⇌ NADPH + 5-10-Methenyltetrahydrofolate | stroma_0 | 1.5.1.5 | Solyc10g080970.1.1 or Solyc01g094280.2.1 | -
5,10-Methenyltetrahydrofolate 5-hydrolase(decyclizing) | H2O + 5-10-Methenyltetrahydrofolate ⇌ H+ + 10-Formyltetrahydrofolate | stroma_0 | 3.5.4.9 | Solyc10g080970.1.1 or Solyc01g094280.2.1 | -
S Aminomethyldihydrolipoylprotein 6S tetrahydrofolate aminomethyltransferase ammonia forming d0 | H2O + 5-10-Methenyltetrahydrofolate ⇌ H+ + 5-Formyltetrahydrofolate | stroma_0 | 2.1.2.10 | Solyc12g098490.1.1 or Solyc05g053810.2.1 or Solyc04g076790.2.1 or Solyc12g095930.1.1 or Solyc08g065490.2.1 or Solyc01g104000.2.1 or Solyc02g091560.2.1 | -
5,10-methylenetetrahydrofolate:NADP+ oxidoreductase | NADP + 5-10-Methylenetetrahydrofolate ⇌ NADPH + 5-10-Methenyltetrahydrofolate | mitochondria_0 | 1.5.1.5 | Solyc10g080970.1.1 or Solyc01g094280.2.1 | -
5,10-Methenyltetrahydrofolate 5-hydrolase(decyclizing) | H2O + 5-10-Methenyltetrahydrofolate ⇌ H+ + 10-Formyltetrahydrofolate | mitochondria_0 | 3.5.4.9 | Solyc10g080970.1.1 or Solyc01g094280.2.1 | -
S Aminomethyldihydrolipoylprotein 6S tetrahydrofolate aminomethyltransferase ammonia forming m0 | H2O + 5-10-Methenyltetrahydrofolate ⇌ H+ + 5-Formyltetrahydrofolate | mitochondria_0 | 2.1.2.10 | Solyc12g098490.1.1 or Solyc05g053810.2.1 or Solyc04g076790.2.1 or Solyc12g095930.1.1 or Solyc08g065490.2.1 or Solyc01g104000.2.1 or Solyc02g091560.2.1 | -
5-Formyltetrahydrofolate cyclo-ligase (ADP-forming) | ATP + 5-Formyltetrahydrofolate → ADP + Phosphate + 5-10-Methenyltetrahydrofolate | mitochondria_0 | 6.3.3.2 | unknown gene | -
5-methyltetrahydrofolate:NAD+ oxidoreductase | NAD + 5-Methyltetrahydrofolate ⇌ NADH + H+ + 5-10-Methylenetetrahydrofolate | cytosol_0 | 1.5.1.20 | Solyc11g008870.1.1 or Solyc05g055730.2.1 | -
5,10-methylenetetrahydrofolate:NADP+ oxidoreductase | NADP + 5-10-Methylenetetrahydrofolate ⇌ NADPH + 5-10-Methenyltetrahydrofolate | cytosol_0 | 1.5.1.5 | Solyc10g080970.1.1 or Solyc01g094280.2.1 | -
S Aminomethyldihydrolipoylprotein 6S tetrahydrofolate aminomethyltransferase ammonia forming | H2O + 5-10-Methenyltetrahydrofolate ⇌ H+ + 5-Formyltetrahydrofolate | cytosol_0 | 2.1.2.10 | Solyc12g098490.1.1 or Solyc05g053810.2.1 or Solyc04g076790.2.1 or Solyc12g095930.1.1 or Solyc08g065490.2.1 or Solyc01g104000.2.1 or Solyc02g091560.2.1 | -

Subsystem: One carbon pool by folate